filtered-Reactions.tbl (DriesClose/Validation-PaRMMoSaHN): D-galactosamine and N-acetyl-D-galactosamine degradation
Organism: an organism or community that the file does not name
4 reactions and 5 genes.

reaction | equation | compartment | EC | gene rule | PMID
rxn01484_c0: N-Acetyl-D-glucosamine-6-phosphate amidohydrolase | H2O + N-Acetyl-D-glucosamine 6-phosphate → Acetate + D-Glucosamine phosphate | cytosol | 3.5.1.25, 3.5.1.80 | EABAIN_07180 | -
rxn03504_c0: N-Acetyl-D-galactosamine 6-phosphate amidohydrolase | H2O + N-Acetyl-D-galactosamine 6-phosphate ⇌ Acetate + D-Galactosamine 6-phosphate | cytosol | 3.5.1.25, 3.5.1.80 | EABAIN_07180 | -
rxn02314_c0: ATP:D-tagatose-6-phosphate 1-phosphotransferase | ATP + D-Tagatose 6-phosphate → H+ + ADP + D-Tagatose 1,6-biphosphate | cytosol | 2.7.1.11 | EABAIN_05465 or EABAIN_07175 or EABAIN_12520 | -
rxn00787_c0: D-tagatose 1,6-bisphosphate D-glyceraldehyde-3-phosphate-lyase (glycerone-phosphate-forming) | D-Tagatose 1,6-biphosphate ⇌ Glycerone-phosphate + Glyceraldehyde3-phosphate | cytosol | 4.1.2.40 | EABAIN_10665 | -